One subsystem of iML1515_TRBA (SchubertP/DeleteriousGenes), a genome-scale metabolic model of Escherichia coli str. K-12 substr. MG1655: 3761 reactions and 1466 genes (part 20 of 29).
The model file names no subsystems; reactions are grouped by the subsystem or pathway that their identifiers have in BiGG, VMH, KEGG or MetaCyc, so a group may be only a fragment of its pathway.

2477. FADtex_iso1_enzyme concentration (µmol)
   3 macromolecule b0241 (P02932) [outer membrane] + 110.88 fwd efficiency FADtex_iso1_enzyme [cytosol] + 110.88 rev efficiency FADtex_iso1_enzyme [cytosol] -> 1.053 compartment density for om [outer membrane] + 1.053 compartment density for cell [cell]
   Genes: phoE [b0241]

2478. LALADGLUtpp_iso3_enzyme concentration (µmol)
   macromolecule b3496 (P36837) [inner membrane] + 15.84 fwd efficiency LALADGLUtpp_iso3_enzyme [cytosol] -> 0.489 compartment density for im [inner membrane] + 0.489 compartment density for cell [cell]
   Genes: dtpB [b3496]

2479. GLUt2rpp_enzyme concentration (µmol)
   macromolecule b4077 (P21345) [inner membrane] + 15.84 fwd efficiency GLUt2rpp_enzyme [cytosol] + 15.84 rev efficiency GLUt2rpp_enzyme [cytosol] -> 0.437 compartment density for im [inner membrane] + 0.437 compartment density for cell [cell]
   Genes: gltP [b4077]

2480. FA160ACPHi_enzyme concentration (µmol)
   macromolecule b0404 (P21515) [cytosol] + 4.10256 fwd efficiency FA160ACPHi_enzyme [cytosol] -> 0.193 compartment density for c [cytosol] + 0.193 compartment density for cell [cell]
   Genes: acpH [b0404]

2481. PG180abcpp_enzyme concentration (µmol)
   2 macromolecule b0914 (P60752) [inner membrane] + 39.6 fwd efficiency PG180abcpp_enzyme [cytosol] -> 1.164 compartment density for im [inner membrane] + 1.164 compartment density for cell [cell]
   Genes: msbA [b0914]

2482. CRNBTCT_enzyme concentration (µmol)
   2 macromolecule b0038 (P31572) [cytosol] + 31.5533 fwd efficiency CRNBTCT_enzyme [cytosol] + 31.5533 rev efficiency CRNBTCT_enzyme [cytosol] -> 0.81 compartment density for c [cytosol] + 0.81 compartment density for cell [cell]
   Genes: caiB [b0038]

2483. FACOAE141_enzyme concentration (µmol)
   4 macromolecule b0452 (P0AGG2) [cytosol] + 94.0262 fwd efficiency FACOAE141_enzyme [cytosol] -> 1.144 compartment density for c [cytosol] + 1.144 compartment density for cell [cell]
   Genes: tesB [b0452]

2484. MN6PP_iso2_enzyme concentration (µmol)
   macromolecule b1727 (P77247) [cytosol] + 10.1376 fwd efficiency MN6PP_iso2_enzyme [cytosol] -> 0.222 compartment density for c [cytosol] + 0.222 compartment density for cell [cell]
   Genes: hxpB [b1727]

2485. TCYNTtex_iso4_enzyme concentration (µmol)
   3 macromolecule b2215 (P06996) [outer membrane] + 435.6 fwd efficiency TCYNTtex_iso4_enzyme [cytosol] + 435.6 rev efficiency TCYNTtex_iso4_enzyme [cytosol] -> 1.101 compartment density for om [outer membrane] + 1.101 compartment density for cell [cell]
   Genes: ompC [b2215]

2486. MMETtex_iso1_enzyme concentration (µmol)
   3 macromolecule b0241 (P02932) [outer membrane] + 110.88 fwd efficiency MMETtex_iso1_enzyme [cytosol] + 110.88 rev efficiency MMETtex_iso1_enzyme [cytosol] -> 1.053 compartment density for om [outer membrane] + 1.053 compartment density for cell [cell]
   Genes: phoE [b0241]

2487. PAPA161_enzyme concentration (µmol)
   macromolecule b1278 (P0A924) [cytosol] + 43.0848 fwd efficiency PAPA161_enzyme [cytosol] -> 0.254 compartment density for c [cytosol] + 0.254 compartment density for cell [cell]
   Genes: pgpB [b1278]

2488. PROTRS_enzyme concentration (µmol)
   macromolecule b0194 (P16659) [cytosol] + 19.8 fwd efficiency PROTRS_enzyme [cytosol] -> 0.572 compartment density for c [cytosol] + 0.572 compartment density for cell [cell]
   Genes: proS [b0194]

2489. MOBDabcpp_iso3_enzyme concentration (µmol)
   2 macromolecule b2422 (P16676) [inner membrane] + macromolecule b2423 (P0AEB0) [inner membrane] + macromolecule b2424 (P16701) [inner membrane] + 50 macromolecule b3917 (P0AG78) [inner membrane] + 0.0293799 fwd efficiency MOBDabcpp_iso3_enzyme [cytosol] -> 17.748 compartment density for im [inner membrane] + 17.748 compartment density for cell [cell]
   Genes: cysA [b2422] and cysW [b2423] and cysU [b2424] and sbp [b3917]

2490. THRD_iso2_enzyme concentration (µmol)
   4 macromolecule b3616 (P07913) [cytosol] + 60.3821 fwd efficiency THRD_iso2_enzyme [cytosol] -> 1.364 compartment density for c [cytosol] + 1.364 compartment density for cell [cell]
   Genes: tdh [b3616]

2491. G3PAT161_enzyme concentration (µmol)
   macromolecule b4041 (P0A7A7) [cytosol] + 121.571 fwd efficiency G3PAT161_enzyme [cytosol] -> 0.807 compartment density for c [cytosol] + 0.807 compartment density for cell [cell]
   Genes: plsB [b4041]

2492. NH4tex_iso4_enzyme concentration (µmol)
   3 macromolecule b2215 (P06996) [outer membrane] + 435.6 fwd efficiency NH4tex_iso4_enzyme [cytosol] + 435.6 rev efficiency NH4tex_iso4_enzyme [cytosol] -> 1.101 compartment density for om [outer membrane] + 1.101 compartment density for cell [cell]
   Genes: ompC [b2215]

2493. GTPtex_iso4_enzyme concentration (µmol)
   3 macromolecule b2215 (P06996) [outer membrane] + 435.6 fwd efficiency GTPtex_iso4_enzyme [cytosol] + 435.6 rev efficiency GTPtex_iso4_enzyme [cytosol] -> 1.101 compartment density for om [outer membrane] + 1.101 compartment density for cell [cell]
   Genes: ompC [b2215]

2494. ARBTtex_iso1_enzyme concentration (µmol)
   3 macromolecule b0241 (P02932) [outer membrane] + 110.88 fwd efficiency ARBTtex_iso1_enzyme [cytosol] -> 1.053 compartment density for om [outer membrane] + 1.053 compartment density for cell [cell]
   Genes: phoE [b0241]

2495. PHEtex_iso2_enzyme concentration (µmol)
   3 macromolecule b0929 (P02931) [outer membrane] + 586.08 fwd efficiency PHEtex_iso2_enzyme [cytosol] + 586.08 rev efficiency PHEtex_iso2_enzyme [cytosol] -> 1.086 compartment density for om [outer membrane] + 1.086 compartment density for cell [cell]
   Genes: ompF [b0929]

2496. SADT2_enzyme concentration (µmol)
   4 macromolecule b2751 (P23845) [cytosol] + 4 macromolecule b2752 (P21156) [cytosol] + 103.396 fwd efficiency SADT2_enzyme [cytosol] -> 3.108 compartment density for c [cytosol] + 3.108 compartment density for cell [cell]
   Genes: cysN [b2751] and cysD [b2752]

2497. ECOAH5_iso1_enzyme concentration (µmol)
   macromolecule b2341 (P77399) [cytosol] + 15.539 fwd efficiency ECOAH5_iso1_enzyme [cytosol] + 15.539 rev efficiency ECOAH5_iso1_enzyme [cytosol] -> 0.714 compartment density for c [cytosol] + 0.714 compartment density for cell [cell]
   Genes: fadJ [b2341]

2498. NDPK3_iso1_enzyme concentration (µmol)
   macromolecule b0474 (P69441) [cytosol] + 25.7432 fwd efficiency NDPK3_iso1_enzyme [cytosol] + 25.7432 rev efficiency NDPK3_iso1_enzyme [cytosol] -> 0.214 compartment density for c [cytosol] + 0.214 compartment density for cell [cell]
   Genes: adk [b0474]

2499. L_LACD2_iso2_enzyme concentration (µmol)
   macromolecule b3605 (P33232) [cytosol] + 74.9232 fwd efficiency L_LACD2_iso2_enzyme [cytosol] -> 0.396 compartment density for c [cytosol] + 0.396 compartment density for cell [cell]
   Genes: lldD [b3605]

2500. SUCRtex_iso2_enzyme concentration (µmol)
   3 macromolecule b0929 (P02931) [outer membrane] + 586.08 fwd efficiency SUCRtex_iso2_enzyme [cytosol] + 586.08 rev efficiency SUCRtex_iso2_enzyme [cytosol] -> 1.086 compartment density for om [outer membrane] + 1.086 compartment density for cell [cell]
   Genes: ompF [b0929]

2501. GLCNtex_iso4_enzyme concentration (µmol)
   3 macromolecule b2215 (P06996) [outer membrane] + 435.6 fwd efficiency GLCNtex_iso4_enzyme [cytosol] + 435.6 rev efficiency GLCNtex_iso4_enzyme [cytosol] -> 1.101 compartment density for om [outer membrane] + 1.101 compartment density for cell [cell]
   Genes: ompC [b2215]

2502. TKT1_iso1_enzyme concentration (µmol)
   macromolecule b2465 (P33570) [cytosol] + 6.54192 fwd efficiency TKT1_iso1_enzyme [cytosol] + 6.54192 rev efficiency TKT1_iso1_enzyme [cytosol] -> 0.667 compartment density for c [cytosol] + 0.667 compartment density for cell [cell]
   Genes: tktB [b2465]

2503. MOBDtex_iso2_enzyme concentration (µmol)
   3 macromolecule b0929 (P02931) [outer membrane] + 900 fwd efficiency MOBDtex_iso2_enzyme [cytosol] + 435.6 rev efficiency MOBDtex_iso2_enzyme [cytosol] -> 1.086 compartment density for om [outer membrane] + 1.086 compartment density for cell [cell]
   Genes: ompF [b0929]

2504. NHFRBO_enzyme concentration (µmol)
   4 macromolecule b2710 (Q46877) [cytosol] + macromolecule b2711 (P37596) [cytosol] + 24.1402 fwd efficiency NHFRBO_enzyme [cytosol] -> 2.293 compartment density for c [cytosol] + 2.293 compartment density for cell [cell]
   Genes: norV [b2710] and norW [b2711]

2505. CBIAT_enzyme concentration (µmol)
   macromolecule b1270 (P0A9H5) [cytosol] + 11.8166 fwd efficiency CBIAT_enzyme [cytosol] + 11.8166 rev efficiency CBIAT_enzyme [cytosol] -> 0.196 compartment density for c [cytosol] + 0.196 compartment density for cell [cell]
   Genes: btuR [b1270]

2506. 3HAD161_iso1_enzyme concentration (µmol)
   6 macromolecule b0180 (P0A6Q6) [cytosol] + 469.864 fwd efficiency 3HAD161_iso1_enzyme [cytosol] -> 0.906 compartment density for c [cytosol] + 0.906 compartment density for cell [cell]
   Genes: fabZ [b0180]

2507. ACOAD8f_enzyme concentration (µmol)
   macromolecule b0221 (Q47146) [cytosol] + 7.63488 fwd efficiency ACOAD8f_enzyme [cytosol] + 7.63488 rev efficiency ACOAD8f_enzyme [cytosol] -> 0.814 compartment density for c [cytosol] + 0.814 compartment density for cell [cell]
   Genes: fadE [b0221]

2508. SGSAD_enzyme concentration (µmol)
   macromolecule b1746 (P76217) [cytosol] + 5.6232 fwd efficiency SGSAD_enzyme [cytosol] -> 0.492 compartment density for c [cytosol] + 0.492 compartment density for cell [cell]
   Genes: astD [b1746]

2509. 3CMPtex_iso2_enzyme concentration (µmol)
   3 macromolecule b0929 (P02931) [outer membrane] + 435.6 fwd efficiency 3CMPtex_iso2_enzyme [cytosol] + 435.6 rev efficiency 3CMPtex_iso2_enzyme [cytosol] -> 1.086 compartment density for om [outer membrane] + 1.086 compartment density for cell [cell]
   Genes: ompF [b0929]

2510. PYRtex_iso4_enzyme concentration (µmol)
   3 macromolecule b2215 (P06996) [outer membrane] + 435.6 fwd efficiency PYRtex_iso4_enzyme [cytosol] + 435.6 rev efficiency PYRtex_iso4_enzyme [cytosol] -> 1.101 compartment density for om [outer membrane] + 1.101 compartment density for cell [cell]
   Genes: ompC [b2215]

2511. DKGLCNR2x_enzyme concentration (µmol)
   2 macromolecule b3553 (P37666) [cytosol] + 120.606 fwd efficiency DKGLCNR2x_enzyme [cytosol] -> 0.648 compartment density for c [cytosol] + 0.648 compartment density for cell [cell]
   Genes: ghrB [b3553]

2512. GLYALDtex_iso2_enzyme concentration (µmol)
   3 macromolecule b0929 (P02931) [outer membrane] + 586.08 fwd efficiency GLYALDtex_iso2_enzyme [cytosol] + 586.08 rev efficiency GLYALDtex_iso2_enzyme [cytosol] -> 1.086 compartment density for om [outer membrane] + 1.086 compartment density for cell [cell]
   Genes: ompF [b0929]

2513. GALCTNLtex_iso3_enzyme concentration (µmol)
   macromolecule b1377 (P77747) [outer membrane] + 47.52 fwd efficiency GALCTNLtex_iso3_enzyme [cytosol] + 47.52 rev efficiency GALCTNLtex_iso3_enzyme [cytosol] -> 0.377 compartment density for om [outer membrane] + 0.377 compartment density for cell [cell]
   Genes: ompN [b1377]

2514. EAR181y_enzyme concentration (µmol)
   4 macromolecule b1288 (P0AEK4) [cytosol] + 84.0787 fwd efficiency EAR181y_enzyme [cytosol] -> 1.048 compartment density for c [cytosol] + 1.048 compartment density for cell [cell]
   Genes: fabI [b1288]

2515. EAR160x_enzyme concentration (µmol)
   4 macromolecule b1288 (P0AEK4) [cytosol] + 289.932 fwd efficiency EAR160x_enzyme [cytosol] -> 1.048 compartment density for c [cytosol] + 1.048 compartment density for cell [cell]
   Genes: fabI [b1288]

2516. GTHRDabcpp_enzyme concentration (µmol)
   macromolecule b0829 (P75796) [inner membrane] + 50 macromolecule b0830 (P75797) [inner membrane] + macromolecule b0831 (P75798) [inner membrane] + macromolecule b0832 (P75799) [inner membrane] + 39.6 fwd efficiency GTHRDabcpp_enzyme [cytosol] -> 26.832 compartment density for im [inner membrane] + 26.832 compartment density for cell [cell]
   Genes: gsiA [b0829] and gsiB [b0830] and gsiC [b0831] and gsiD [b0832]

2517. CTBTt2rpp_enzyme concentration (µmol)
   2 macromolecule b4111 (P0C0L7) [inner membrane] + 15.84 fwd efficiency CTBTt2rpp_enzyme [cytosol] + 15.84 rev efficiency CTBTt2rpp_enzyme [cytosol] -> compartment density for im [inner membrane] + compartment density for cell [cell]
   Genes: proP [b4111]

2518. SERD_L_iso4_enzyme concentration (µmol)
   4 macromolecule b3708 (P0A853) [cytosol] + 155.549 fwd efficiency SERD_L_iso4_enzyme [cytosol] -> 1.884 compartment density for c [cytosol] + 1.884 compartment density for cell [cell]
   Genes: tnaA [b3708]

2519. NTD6pp_iso2_enzyme concentration (µmol)
   4 macromolecule b4055 (P0AE22) [periplasm] + 101.566 fwd efficiency NTD6pp_iso2_enzyme [cytosol] -> 0.948 compartment density for p [periplasm] + 0.948 compartment density for cell [cell]
   Genes: aphA [b4055]

2520. RNDR3_enzyme concentration (µmol)
   2 macromolecule b2234 (P00452) [cytosol] + 2 macromolecule b2235 (P69924) [cytosol] + 17.424 fwd efficiency RNDR3_enzyme [cytosol] -> 2.274 compartment density for c [cytosol] + 2.274 compartment density for cell [cell]
   Genes: nrdA [b2234] and nrdB [b2235]

2521. M1PD_enzyme concentration (µmol)
   macromolecule b3600 (P09424) [cytosol] + 17.2022 fwd efficiency M1PD_enzyme [cytosol] + 17.2022 rev efficiency M1PD_enzyme [cytosol] -> 0.382 compartment density for c [cytosol] + 0.382 compartment density for cell [cell]
   Genes: mtlD [b3600]

2522. MINCYCtex_iso2_enzyme concentration (µmol)
   3 macromolecule b0929 (P02931) [outer membrane] + 586.08 fwd efficiency MINCYCtex_iso2_enzyme [cytosol] + 586.08 rev efficiency MINCYCtex_iso2_enzyme [cytosol] -> 1.086 compartment density for om [outer membrane] + 1.086 compartment density for cell [cell]
   Genes: ompF [b0929]

2523. CHLtex_iso4_enzyme concentration (µmol)
   3 macromolecule b2215 (P06996) [outer membrane] + 435.6 fwd efficiency CHLtex_iso4_enzyme [cytosol] + 435.6 rev efficiency CHLtex_iso4_enzyme [cytosol] -> 1.101 compartment density for om [outer membrane] + 1.101 compartment density for cell [cell]
   Genes: ompC [b2215]

2524. FACOAL140t2pp_iso2_enzyme concentration (µmol)
   2 macromolecule b1805 (P69451) [inner membrane] + 15.84 fwd efficiency FACOAL140t2pp_iso2_enzyme [cytosol] -> 1.122 compartment density for im [inner membrane] + 1.122 compartment density for cell [cell]
   Genes: fadD [b1805]

2525. DSBAO2_enzyme concentration (µmol)
   macromolecule b1185 (P0A6M2) [inner membrane] + 15.84 fwd efficiency DSBAO2_enzyme [cytosol] -> 0.176 compartment density for im [inner membrane] + 0.176 compartment density for cell [cell]
   Genes: dsbB [b1185]

2526. MDDCP4pp_iso1_enzyme concentration (µmol)
   macromolecule b0376 (P0AD70) [periplasm] + 381.221 fwd efficiency MDDCP4pp_iso1_enzyme [cytosol] -> 0.385 compartment density for p [periplasm] + 0.385 compartment density for cell [cell]
   Genes: ampH [b0376]

2527. ACHBS_iso2_enzyme concentration (µmol)
   2 macromolecule b3670 (P0ADF8) [cytosol] + 2 macromolecule b3671 (P08142) [cytosol] + 203.851 fwd efficiency ACHBS_iso2_enzyme [cytosol] -> 1.316 compartment density for c [cytosol] + 1.316 compartment density for cell [cell]
   Genes: ilvN [b3670] and ilvB [b3671]

2528. NTD7pp_iso3_enzyme concentration (µmol)
   4 macromolecule b4055 (P0AE22) [periplasm] + 80.5939 fwd efficiency NTD7pp_iso3_enzyme [cytosol] -> 0.948 compartment density for p [periplasm] + 0.948 compartment density for cell [cell]
   Genes: aphA [b4055]

2529. FADRx_enzyme concentration (µmol)
   macromolecule b3844 (P0AEN1) [cytosol] + 0.964656 fwd efficiency FADRx_enzyme [cytosol] -> 0.233 compartment density for c [cytosol] + 0.233 compartment density for cell [cell]
   Genes: fre [b3844]

2530. BALAtex_iso2_enzyme concentration (µmol)
   3 macromolecule b0929 (P02931) [outer membrane] + 586.08 fwd efficiency BALAtex_iso2_enzyme [cytosol] + 586.08 rev efficiency BALAtex_iso2_enzyme [cytosol] -> 1.086 compartment density for om [outer membrane] + 1.086 compartment density for cell [cell]
   Genes: ompF [b0929]

2531. MDDCP4pp_iso6_enzyme concentration (µmol)
   2 macromolecule b3182 (P24228) [periplasm] + 228.793 fwd efficiency MDDCP4pp_iso6_enzyme [cytosol] -> 0.954 compartment density for p [periplasm] + 0.954 compartment density for cell [cell]
   Genes: dacB [b3182]

2532. SPODMpp_enzyme concentration (µmol)
   macromolecule b1646 (P0AGD1) [periplasm] + 60.9048 fwd efficiency SPODMpp_enzyme [cytosol] -> 0.173 compartment density for p [periplasm] + 0.173 compartment density for cell [cell]
   Genes: sodC [b1646]

2533. GALCTNt2pp_enzyme concentration (µmol)
   macromolecule b3691 (P0AA76) [inner membrane] + 15.84 fwd efficiency GALCTNt2pp_enzyme [cytosol] -> 0.43 compartment density for im [inner membrane] + 0.43 compartment density for cell [cell]
   Genes: dgoT [b3691]

2534. LYSt2pp_enzyme concentration (µmol)
   macromolecule b2156 (P25737) [inner membrane] + 15.84 fwd efficiency LYSt2pp_enzyme [cytosol] -> 0.489 compartment density for im [inner membrane] + 0.489 compartment density for cell [cell]
   Genes: lysP [b2156]

2535. F6Ptex_iso2_enzyme concentration (µmol)
   3 macromolecule b0929 (P02931) [outer membrane] + 435.6 fwd efficiency F6Ptex_iso2_enzyme [cytosol] + 435.6 rev efficiency F6Ptex_iso2_enzyme [cytosol] -> 1.086 compartment density for om [outer membrane] + 1.086 compartment density for cell [cell]
   Genes: ompF [b0929]

2536. GLUDy_iso2_enzyme concentration (µmol)
   4 macromolecule b3212 (P09831) [cytosol] + 4 macromolecule b3213 (P09832) [cytosol] + 223.569 fwd efficiency GLUDy_iso2_enzyme [cytosol] + 1770.72 rev efficiency GLUDy_iso2_enzyme [cytosol] -> 7.832 compartment density for c [cytosol] + 7.832 compartment density for cell [cell]
   Genes: gltB [b3212] and gltD [b3213]

2537. NDP3_iso2_enzyme concentration (µmol)
   macromolecule b3614 (P37691) [cytosol] + 77.1725 fwd efficiency NDP3_iso2_enzyme [cytosol] -> 0.319 compartment density for c [cytosol] + 0.319 compartment density for cell [cell]
   Genes: yibQ [b3614]

2538. ADSL1r_enzyme concentration (µmol)
   4 macromolecule b1131 (P0AB89) [cytosol] + 230.94 fwd efficiency ADSL1r_enzyme [cytosol] + 207.846 rev efficiency ADSL1r_enzyme [cytosol] -> 1.824 compartment density for c [cytosol] + 1.824 compartment density for cell [cell]
   Genes: purB [b1131]

2539. MDDEP2pp_iso1_enzyme concentration (µmol)
   macromolecule b0376 (P0AD70) [periplasm] + 381.221 fwd efficiency MDDEP2pp_iso1_enzyme [cytosol] -> 0.385 compartment density for p [periplasm] + 0.385 compartment density for cell [cell]
   Genes: ampH [b0376]

2540. 2AGPGAT180_enzyme concentration (µmol)
   macromolecule b2836 (P31119) [cytosol] + 5.7024 fwd efficiency 2AGPGAT180_enzyme [cytosol] -> 0.719 compartment density for c [cytosol] + 0.719 compartment density for cell [cell]
   Genes: aas [b2836]

2541. UMPtex_iso2_enzyme concentration (µmol)
   3 macromolecule b0929 (P02931) [outer membrane] + 435.6 fwd efficiency UMPtex_iso2_enzyme [cytosol] + 435.6 rev efficiency UMPtex_iso2_enzyme [cytosol] -> 1.086 compartment density for om [outer membrane] + 1.086 compartment density for cell [cell]
   Genes: ompF [b0929]

2542. MALtex_iso4_enzyme concentration (µmol)
   3 macromolecule b2215 (P06996) [outer membrane] + 435.6 fwd efficiency MALtex_iso4_enzyme [cytosol] + 435.6 rev efficiency MALtex_iso4_enzyme [cytosol] -> 1.101 compartment density for om [outer membrane] + 1.101 compartment density for cell [cell]
   Genes: ompC [b2215]

2543. PFL_iso4_enzyme concentration (µmol)
   macromolecule b3951 (P32674) [cytosol] + macromolecule b3952 (P32675) [cytosol] + 4.13357 fwd efficiency PFL_iso4_enzyme [cytosol] -> 1.057 compartment density for c [cytosol] + 1.057 compartment density for cell [cell]
   Genes: pflD [b3951] and pflC [b3952]

2544. GHMT2r_enzyme concentration (µmol)
   2 macromolecule b2551 (P0A825) [cytosol] + 12.9256 fwd efficiency GHMT2r_enzyme [cytosol] + 11.6331 rev efficiency GHMT2r_enzyme [cytosol] -> 0.834 compartment density for c [cytosol] + 0.834 compartment density for cell [cell]
   Genes: glyA [b2551]

2545. APG3PAT180_enzyme concentration (µmol)
   macromolecule b3059 (P60782) [cytosol] + 12.2126 fwd efficiency APG3PAT180_enzyme [cytosol] -> 0.205 compartment density for c [cytosol] + 0.205 compartment density for cell [cell]
   Genes: plsY [b3059]

2546. XTSNtex_iso1_enzyme concentration (µmol)
   3 macromolecule b0241 (P02932) [outer membrane] + 110.88 fwd efficiency XTSNtex_iso1_enzyme [cytosol] + 110.88 rev efficiency XTSNtex_iso1_enzyme [cytosol] -> 1.053 compartment density for om [outer membrane] + 1.053 compartment density for cell [cell]
   Genes: phoE [b0241]

2547. CYTDH_iso1_enzyme concentration (µmol)
   macromolecule b0030 (P22564) [cytosol] + 7.72992 fwd efficiency CYTDH_iso1_enzyme [cytosol] -> 0.304 compartment density for c [cytosol] + 0.304 compartment density for cell [cell]
   Genes: rihC [b0030]

2548. GLCNtex_iso2_enzyme concentration (µmol)
   3 macromolecule b0929 (P02931) [outer membrane] + 435.6 fwd efficiency GLCNtex_iso2_enzyme [cytosol] + 435.6 rev efficiency GLCNtex_iso2_enzyme [cytosol] -> 1.086 compartment density for om [outer membrane] + 1.086 compartment density for cell [cell]
   Genes: ompF [b0929]

2549. GLNtex_iso2_enzyme concentration (µmol)
   3 macromolecule b0929 (P02931) [outer membrane] + 586.08 fwd efficiency GLNtex_iso2_enzyme [cytosol] + 586.08 rev efficiency GLNtex_iso2_enzyme [cytosol] -> 1.086 compartment density for om [outer membrane] + 1.086 compartment density for cell [cell]
   Genes: ompF [b0929]

2550. GALtex_iso1_enzyme concentration (µmol)
   3 macromolecule b0241 (P02932) [outer membrane] + 110.88 fwd efficiency GALtex_iso1_enzyme [cytosol] + 110.88 rev efficiency GALtex_iso1_enzyme [cytosol] -> 1.053 compartment density for om [outer membrane] + 1.053 compartment density for cell [cell]
   Genes: phoE [b0241]

2551. XYLI2_enzyme concentration (µmol)
   2 macromolecule b3565 (P00944) [cytosol] + 8.64864 fwd efficiency XYLI2_enzyme [cytosol] + 8.64864 rev efficiency XYLI2_enzyme [cytosol] -> 0.88 compartment density for c [cytosol] + 0.88 compartment density for cell [cell]
   Genes: xylA [b3565]

2552. ACMAMUT_enzyme concentration (µmol)
   macromolecule b3794 (P27836) [cytosol] + 1.77408 fwd efficiency ACMAMUT_enzyme [cytosol] -> 0.246 compartment density for c [cytosol] + 0.246 compartment density for cell [cell]
   Genes: rffM [b3794]

2553. THRt2pp_iso2_enzyme concentration (µmol)
   macromolecule b3823 (P0AG38) [inner membrane] + 15.84 fwd efficiency THRt2pp_iso2_enzyme [cytosol] -> 0.206 compartment density for im [inner membrane] + 0.206 compartment density for cell [cell]
   Genes: rhtC [b3823]

2554. ALLTNt2rpp_enzyme concentration (µmol)
   macromolecule b0511 (P75712) [inner membrane] + 15.84 fwd efficiency ALLTNt2rpp_enzyme [cytosol] + 15.84 rev efficiency ALLTNt2rpp_enzyme [cytosol] -> 0.484 compartment density for im [inner membrane] + 0.484 compartment density for cell [cell]
   Genes: allW [b0511]

2555. 3UMPtex_iso4_enzyme concentration (µmol)
   3 macromolecule b2215 (P06996) [outer membrane] + 435.6 fwd efficiency 3UMPtex_iso4_enzyme [cytosol] + 435.6 rev efficiency 3UMPtex_iso4_enzyme [cytosol] -> 1.101 compartment density for om [outer membrane] + 1.101 compartment density for cell [cell]
   Genes: ompC [b2215]

2556. FE3tex_iso3_enzyme concentration (µmol)
   macromolecule b1377 (P77747) [outer membrane] + 47.52 fwd efficiency FE3tex_iso3_enzyme [cytosol] + 47.52 rev efficiency FE3tex_iso3_enzyme [cytosol] -> 0.377 compartment density for om [outer membrane] + 0.377 compartment density for cell [cell]
   Genes: ompN [b1377]

2557. FORtex_iso4_enzyme concentration (µmol)
   3 macromolecule b2215 (P06996) [outer membrane] + 435.6 fwd efficiency FORtex_iso4_enzyme [cytosol] + 435.6 rev efficiency FORtex_iso4_enzyme [cytosol] -> 1.101 compartment density for om [outer membrane] + 1.101 compartment density for cell [cell]
   Genes: ompC [b2215]

2558. GALCTt2rpp_iso2_enzyme concentration (µmol)
   macromolecule b3127 (P0AA80) [inner membrane] + 15.84 fwd efficiency GALCTt2rpp_iso2_enzyme [cytosol] + 15.84 rev efficiency GALCTt2rpp_iso2_enzyme [cytosol] -> 0.444 compartment density for im [inner membrane] + 0.444 compartment density for cell [cell]
   Genes: garP [b3127]

2559. 4PCPpp_enzyme concentration (µmol)
   macromolecule b2175 (P0AFV4) [periplasm] + 23.9342 fwd efficiency 4PCPpp_enzyme [cytosol] -> 0.188 compartment density for p [periplasm] + 0.188 compartment density for cell [cell]
   Genes: mepS [b2175]

2560. DXPS_enzyme concentration (µmol)
   2 macromolecule b0420 (P77488) [cytosol] + 2.83653 fwd efficiency DXPS_enzyme [cytosol] -> 1.24 compartment density for c [cytosol] + 1.24 compartment density for cell [cell]
   Genes: dxs [b0420]

2561. INOSTO_enzyme concentration (µmol)
   macromolecule b3488 (P37627) [cytosol] + 2.15424 fwd efficiency INOSTO_enzyme [cytosol] + 2.15424 rev efficiency INOSTO_enzyme [cytosol] -> 0.54 compartment density for c [cytosol] + 0.54 compartment density for cell [cell]
   Genes: yhiJ [b3488]

2562. FDH4pp_iso1_enzyme concentration (µmol)
   3 macromolecule b1474 (P24183) [inner membrane] + 3 macromolecule b1475 (P0AAJ3) [inner membrane] + 3 macromolecule b1476 (P0AEK7) [inner membrane] + 15.84 fwd efficiency FDH4pp_iso1_enzyme [cytosol] -> 4.578 compartment density for im [inner membrane] + 4.578 compartment density for cell [cell]
   Genes: fdnG [b1474] and fdnH [b1475] and fdnI [b1476]

2563. X5PL3E_iso2_enzyme concentration (µmol)
   macromolecule b4197 (P39305) [cytosol] + 11.2622 fwd efficiency X5PL3E_iso2_enzyme [cytosol] -> 0.284 compartment density for c [cytosol] + 0.284 compartment density for cell [cell]
   Genes: ulaE [b4197]

2564. NTD11pp_iso2_enzyme concentration (µmol)
   4 macromolecule b4055 (P0AE22) [periplasm] + 80.5939 fwd efficiency NTD11pp_iso2_enzyme [cytosol] -> 0.948 compartment density for p [periplasm] + 0.948 compartment density for cell [cell]
   Genes: aphA [b4055]

2565. GTHS_enzyme concentration (µmol)
   4 macromolecule b2947 (P04425) [cytosol] + 0.432749 fwd efficiency GTHS_enzyme [cytosol] -> 1.264 compartment density for c [cytosol] + 1.264 compartment density for cell [cell]
   Genes: gshB [b2947]

2566. GDPtex_iso2_enzyme concentration (µmol)
   3 macromolecule b0929 (P02931) [outer membrane] + 435.6 fwd efficiency GDPtex_iso2_enzyme [cytosol] + 435.6 rev efficiency GDPtex_iso2_enzyme [cytosol] -> 1.086 compartment density for om [outer membrane] + 1.086 compartment density for cell [cell]
   Genes: ompF [b0929]

2567. CSND_enzyme concentration (µmol)
   6 macromolecule b0337 (P25524) [cytosol] + 459.804 fwd efficiency CSND_enzyme [cytosol] -> 2.562 compartment density for c [cytosol] + 2.562 compartment density for cell [cell]
   Genes: codA [b0337]

2568. ACACCT_iso1_enzyme concentration (µmol)
   macromolecule b1694 (P37766) [cytosol] + 30.096 fwd efficiency ACACCT_iso1_enzyme [cytosol] -> 0.531 compartment density for c [cytosol] + 0.531 compartment density for cell [cell]
   Genes: ydiF [b1694]

2569. URDGLYCD_enzyme concentration (µmol)
   2 macromolecule b0517 (P77555) [cytosol] + 132.486 fwd efficiency URDGLYCD_enzyme [cytosol] -> 0.698 compartment density for c [cytosol] + 0.698 compartment density for cell [cell]
   Genes: allD [b0517]

2570. PGP120abcpp_enzyme concentration (µmol)
   2 macromolecule b0914 (P60752) [inner membrane] + 39.6 fwd efficiency PGP120abcpp_enzyme [cytosol] -> 1.164 compartment density for im [inner membrane] + 1.164 compartment density for cell [cell]
   Genes: msbA [b0914]

2571. ACMANAtex_iso4_enzyme concentration (µmol)
   3 macromolecule b2215 (P06996) [outer membrane] + 609.84 fwd efficiency ACMANAtex_iso4_enzyme [cytosol] + 609.84 rev efficiency ACMANAtex_iso4_enzyme [cytosol] -> 1.101 compartment density for om [outer membrane] + 1.101 compartment density for cell [cell]
   Genes: ompC [b2215]

2572. FA120ACPHi_enzyme concentration (µmol)
   macromolecule b0404 (P21515) [cytosol] + 4.10256 fwd efficiency FA120ACPHi_enzyme [cytosol] -> 0.193 compartment density for c [cytosol] + 0.193 compartment density for cell [cell]
   Genes: acpH [b0404]

2573. NDPK4_iso1_enzyme concentration (µmol)
   macromolecule b0474 (P69441) [cytosol] + 25.7432 fwd efficiency NDPK4_iso1_enzyme [cytosol] + 25.7432 rev efficiency NDPK4_iso1_enzyme [cytosol] -> 0.214 compartment density for c [cytosol] + 0.214 compartment density for cell [cell]
   Genes: adk [b0474]

2574. CYANtex_iso2_enzyme concentration (µmol)
   3 macromolecule b0929 (P02931) [outer membrane] + 586.08 rev efficiency CYANtex_iso2_enzyme [cytosol] -> 1.086 compartment density for om [outer membrane] + 1.086 compartment density for cell [cell]
   Genes: ompF [b0929]

2575. MINCYCtpp_iso2_enzyme concentration (µmol)
   6 macromolecule b0463 (P0AE06) [inner membrane] + 3 macromolecule b2470 (P24177) [inner membrane] + 3 macromolecule b3035 (P02930) [inner membrane] + 15.84 fwd efficiency MINCYCtpp_iso2_enzyme [cytosol] -> 6.972 compartment density for im [inner membrane] + 6.972 compartment density for cell [cell]
   Genes: acrA [b0463] and acrD [b2470] and tolC [b3035]

2576. DASYN120_enzyme concentration (µmol)
   macromolecule b0175 (P0ABG1) [cytosol] + 2.6136 fwd efficiency DASYN120_enzyme [cytosol] -> 0.285 compartment density for c [cytosol] + 0.285 compartment density for cell [cell]
   Genes: cdsA [b0175]

2577. H2tex_iso3_enzyme concentration (µmol)
   macromolecule b1377 (P77747) [outer membrane] + 47.52 fwd efficiency H2tex_iso3_enzyme [cytosol] + 47.52 rev efficiency H2tex_iso3_enzyme [cytosol] -> 0.377 compartment density for om [outer membrane] + 0.377 compartment density for cell [cell]
   Genes: ompN [b1377]

2578. AP4AH_enzyme concentration (µmol)
   macromolecule b0049 (P05637) [cytosol] + 2.64528 fwd efficiency AP4AH_enzyme [cytosol] -> 0.28 compartment density for c [cytosol] + 0.28 compartment density for cell [cell]
   Genes: apaH [b0049]

2579. DKGLCNR1_iso2_enzyme concentration (µmol)
   macromolecule b3012 (Q46857) [cytosol] + 6.46272 fwd efficiency DKGLCNR1_iso2_enzyme [cytosol] -> 0.275 compartment density for c [cytosol] + 0.275 compartment density for cell [cell]
   Genes: dkgA [b3012]

2580. LPLIPAL2ATG181_enzyme concentration (µmol)
   macromolecule b3825 (P07000) [cytosol] + 25.5499 fwd efficiency LPLIPAL2ATG181_enzyme [cytosol] -> 0.34 compartment density for c [cytosol] + 0.34 compartment density for cell [cell]
   Genes: pldB [b3825]

2581. PYDAMtex_iso2_enzyme concentration (µmol)
   3 macromolecule b0929 (P02931) [outer membrane] + 435.6 fwd efficiency PYDAMtex_iso2_enzyme [cytosol] + 435.6 rev efficiency PYDAMtex_iso2_enzyme [cytosol] -> 1.086 compartment density for om [outer membrane] + 1.086 compartment density for cell [cell]
   Genes: ompF [b0929]

2582. NTD7pp_iso1_enzyme concentration (µmol)
   2 macromolecule b0383 (P00634) [periplasm] + 184.758 fwd efficiency NTD7pp_iso1_enzyme [cytosol] -> 0.942 compartment density for p [periplasm] + 0.942 compartment density for cell [cell]
   Genes: phoA [b0383]

2583. PYDAMtex_iso4_enzyme concentration (µmol)
   3 macromolecule b2215 (P06996) [outer membrane] + 435.6 fwd efficiency PYDAMtex_iso4_enzyme [cytosol] + 435.6 rev efficiency PYDAMtex_iso4_enzyme [cytosol] -> 1.101 compartment density for om [outer membrane] + 1.101 compartment density for cell [cell]
   Genes: ompC [b2215]

2584. AGPAT160_enzyme concentration (µmol)
   macromolecule b3018 (P26647) [cytosol] + 547.498 fwd efficiency AGPAT160_enzyme [cytosol] -> 0.245 compartment density for c [cytosol] + 0.245 compartment density for cell [cell]
   Genes: plsC [b3018]

2585. MOBDtex_iso3_enzyme concentration (µmol)
   macromolecule b1377 (P77747) [outer membrane] + 98.1818 fwd efficiency MOBDtex_iso3_enzyme [cytosol] + 47.52 rev efficiency MOBDtex_iso3_enzyme [cytosol] -> 0.377 compartment density for om [outer membrane] + 0.377 compartment density for cell [cell]
   Genes: ompN [b1377]

2586. ACtex_iso4_enzyme concentration (µmol)
   3 macromolecule b2215 (P06996) [outer membrane] + 435.6 fwd efficiency ACtex_iso4_enzyme [cytosol] + 435.6 rev efficiency ACtex_iso4_enzyme [cytosol] -> 1.101 compartment density for om [outer membrane] + 1.101 compartment density for cell [cell]
   Genes: ompC [b2215]

2587. SUCBZS_enzyme concentration (µmol)
   macromolecule b2261 (P29208) [cytosol] + 47.5358 fwd efficiency SUCBZS_enzyme [cytosol] -> 0.32 compartment density for c [cytosol] + 0.32 compartment density for cell [cell]
   Genes: menC [b2261]

2588. ACGAptspp_iso2_enzyme concentration (µmol)
   macromolecule b1101 (P69786) [inner membrane] + 9 macromolecule b2415 (P0AA04) [cytosol] + 4 macromolecule b2416 (P08839) [cytosol] + 12 macromolecule b2417 (P69783) [inner membrane] + 158.4 fwd efficiency ACGAptspp_iso2_enzyme [cytosol] -> 2.505 compartment density for im [inner membrane] + 5.57 compartment density for cell [cell] + 3.065 compartment density for c [cytosol]
   Genes: ptsG [b1101] and ptsH [b2415] and ptsI [b2416] and crr [b2417]

2589. FORtex_iso2_enzyme concentration (µmol)
   3 macromolecule b0929 (P02931) [outer membrane] + 435.6 fwd efficiency FORtex_iso2_enzyme [cytosol] + 435.6 rev efficiency FORtex_iso2_enzyme [cytosol] -> 1.086 compartment density for om [outer membrane] + 1.086 compartment density for cell [cell]
   Genes: ompF [b0929]

2590. ARBTptspp_iso2_enzyme concentration (µmol)
   9 macromolecule b2415 (P0AA04) [cytosol] + 4 macromolecule b2416 (P08839) [cytosol] + 2 macromolecule b3722 (P08722) [inner membrane] + 158.4 fwd efficiency ARBTptspp_iso2_enzyme [cytosol] -> 3.065 compartment density for c [cytosol] + 4.315 compartment density for cell [cell] + 1.25 compartment density for im [inner membrane]
   Genes: ptsH [b2415] and ptsI [b2416] and bglF [b3722]

2591. MN2tpp_enzyme concentration (µmol)
   2 macromolecule b3040 (P0A8H3) [inner membrane] + 15.84 fwd efficiency MN2tpp_enzyme [cytosol] -> 0.514 compartment density for im [inner membrane] + 0.514 compartment density for cell [cell]
   Genes: zupT [b3040]

2592. DAPtex_iso1_enzyme concentration (µmol)
   3 macromolecule b0241 (P02932) [outer membrane] + 110.88 fwd efficiency DAPtex_iso1_enzyme [cytosol] + 110.88 rev efficiency DAPtex_iso1_enzyme [cytosol] -> 1.053 compartment density for om [outer membrane] + 1.053 compartment density for cell [cell]
   Genes: phoE [b0241]

2593. 2MAHMP_iso2_enzyme concentration (µmol)
   macromolecule b1134 (P0AEI6) [cytosol] + 1.83744 fwd efficiency 2MAHMP_iso2_enzyme [cytosol] -> 0.153 compartment density for c [cytosol] + 0.153 compartment density for cell [cell]
   Genes: nudJ [b1134]

2594. NTRIR2x_enzyme concentration (µmol)
   macromolecule b3365 (P08201) [cytosol] + macromolecule b3366 (P0A9I8) [cytosol] + 14.6045 fwd efficiency NTRIR2x_enzyme [cytosol] -> 0.955 compartment density for c [cytosol] + 0.955 compartment density for cell [cell]
   Genes: nirB [b3365] and nirD [b3366]

2595. NMNDA_enzyme concentration (µmol)
   2 macromolecule b2700 (P0A6G3) [cytosol] + 12.5136 fwd efficiency NMNDA_enzyme [cytosol] -> 0.33 compartment density for c [cytosol] + 0.33 compartment density for cell [cell]
   Genes: pncC [b2700]

2596. PUNP6_iso2_enzyme concentration (µmol)
   6 macromolecule b4384 (P0ABP8) [cytosol] + 1155.78 fwd efficiency PUNP6_iso2_enzyme [cytosol] + 1155.78 rev efficiency PUNP6_iso2_enzyme [cytosol] -> 1.434 compartment density for c [cytosol] + 1.434 compartment density for cell [cell]
   Genes: deoD [b4384]

2597. GMHEPAT_enzyme concentration (µmol)
   2 macromolecule b3052 (P76658) [cytosol] + 25.2806 fwd efficiency GMHEPAT_enzyme [cytosol] -> 0.954 compartment density for c [cytosol] + 0.954 compartment density for cell [cell]
   Genes: hldE [b3052]

2598. OCTAtex_iso2_enzyme concentration (µmol)
   3 macromolecule b0929 (P02931) [outer membrane] + 435.6 fwd efficiency OCTAtex_iso2_enzyme [cytosol] + 435.6 rev efficiency OCTAtex_iso2_enzyme [cytosol] -> 1.086 compartment density for om [outer membrane] + 1.086 compartment density for cell [cell]
   Genes: ompF [b0929]

2599. ASPtex_iso4_enzyme concentration (µmol)
   3 macromolecule b2215 (P06996) [outer membrane] + 435.6 fwd efficiency ASPtex_iso4_enzyme [cytosol] + 435.6 rev efficiency ASPtex_iso4_enzyme [cytosol] -> 1.101 compartment density for om [outer membrane] + 1.101 compartment density for cell [cell]
   Genes: ompC [b2215]

2600. DINSt2pp_enzyme concentration (µmol)
   macromolecule b2964 (P0AFF4) [inner membrane] + 15.84 fwd efficiency DINSt2pp_enzyme [cytosol] -> 0.418 compartment density for im [inner membrane] + 0.418 compartment density for cell [cell]
   Genes: nupG [b2964]

2601. CO2tex_iso2_enzyme concentration (µmol)
   3 macromolecule b0929 (P02931) [outer membrane] + 586.08 fwd efficiency CO2tex_iso2_enzyme [cytosol] + 293.04 rev efficiency CO2tex_iso2_enzyme [cytosol] -> 1.086 compartment density for om [outer membrane] + 1.086 compartment density for cell [cell]
   Genes: ompF [b0929]

2602. PPPGO_enzyme concentration (µmol)
   4 macromolecule b3850 (P0ACB4) [cytosol] + 0.88704 fwd efficiency PPPGO_enzyme [cytosol] -> 0.724 compartment density for c [cytosol] + 0.724 compartment density for cell [cell]
   Genes: hemG [b3850]

2603. ACONTa_iso2_enzyme concentration (µmol)
   2 macromolecule b1276 (P25516) [cytosol] + 71.5098 fwd efficiency ACONTa_iso2_enzyme [cytosol] + 14.302 rev efficiency ACONTa_iso2_enzyme [cytosol] -> 1.782 compartment density for c [cytosol] + 1.782 compartment density for cell [cell]
   Genes: acnA [b1276]

2604. ALDD2y_iso3_enzyme concentration (µmol)
   2 macromolecule b3011 (Q46856) [cytosol] + 3928.59 fwd efficiency ALDD2y_iso3_enzyme [cytosol] -> 0.774 compartment density for c [cytosol] + 0.774 compartment density for cell [cell]
   Genes: yqhD [b3011]

2605. PSERtex_iso2_enzyme concentration (µmol)
   3 macromolecule b0929 (P02931) [outer membrane] + 435.6 fwd efficiency PSERtex_iso2_enzyme [cytosol] + 435.6 rev efficiency PSERtex_iso2_enzyme [cytosol] -> 1.086 compartment density for om [outer membrane] + 1.086 compartment density for cell [cell]
   Genes: ompF [b0929]

Subsystem: Transport